698737.3 (emmamglass/PATHGENN): Pentose phosphate pathway
Organism: Staphylococcus lugdunensis HKU09-01
23 reactions and 30 genes.
The model file names no subsystems; reactions are grouped by the subsystem or pathway that their identifiers have in BiGG, VMH, KEGG or MetaCyc, so a group may be only a fragment of its pathway.
Gene identifiers with a prefix, such as slg:SLGD_00574, appear to be sequence matches in KEGG and can belong to other species.

- Glycerate + ATP ⇌ ADP + H+ + 2-Phospho-D-glycerate in the cytosol. ATP:(R)-glycerate 2-phosphotransferase (EC 2.7.1.-, 2.7.1.165, 2.7.1.31), encoded by slg:SLGD_00574 or slg:SLGD_02087.
- D-Ribose + ATP ⇌ ribose-5-phosphate + ADP + H+ in the cytosol. Ribokinase (EC 2.7.1.15), encoded by mbj:KQ51_01759 or spl:Spea_1011 or slg:SLGD_00292.
- ATP + ribose-5-phosphate ⇌ AMP + H+ + PRPP in the cytosol. 5-phosphoribose pyrophosphorylase (EC 2.7.6.1), encoded by slg:SLGD_02408.
- ribose-5-phosphate ⇌ D-Ribulose5-phosphate in the cytosol. 5-phosphoribose isomerase (EC 5.3.1.6), encoded by tte:TTE0146 or pcay:FRD00_24375 or slg:SLGD_00698.
- Formaldehyde + D-Ribulose5-phosphate ⇌ D-arabino-6-Phospho-hex-3-ulose in the cytosol. D-Arabino-Hex-3-Ulose-6-Phosphate Formaldehyde-Lyase (D-Ribulose-5-Phosphate-Forming) (EC 4.1.2.43), encoded by slg:SLGD_02315.
- D-arabino-6-Phospho-hex-3-ulose ⇌ 6-O-phosphonato-beta-D-fructofuranose in the cytosol. D-Arabino-Hex-3-Ulose-6-Phosphate Isomerase (EC 5.3.1.27), encoded by meth:MBMB1_0100 or slg:SLGD_02314.
- D-Xylulose5-phosphate + D-Erythrose4-phosphate ⇌ Glyceraldehyde3-phosphate + 6-O-phosphonato-beta-D-fructofuranose in the cytosol. D-Fructose 6-phosphate:D-glyceraldehyde-3-phosphate glycolaldehyde transferase (EC 2.2.1.1), encoded by apv:Apar_0129 or slg:SLGD_01556.
- Sedoheptulose7-phosphate + Glyceraldehyde3-phosphate ⇌ D-fructose-6-phosphate + D-Erythrose4-phosphate in the cytosol. Transaldolase (EC 2.2.1.2), encoded by slg:SLGD_01155.
- deoxyribose-5-phosphate ⇌ Acetaldehyde + Glyceraldehyde3-phosphate in the cytosol. 2-Deoxy-D-Ribose-5-Phosphate Acetaldehyde-Lyase (D-Glyceraldehyde-3-Phosphate-Forming) (EC 4.1.2.4), encoded by slg:SLGD_00878.
- 2-Keto-3-deoxy-6-phosphogluconate ⇌ Pyruvate + Glyceraldehyde3-phosphate in the cytosol. 2-Dehydro-3-Deoxy-D-Gluconate-6-Phosphate D-Glyceraldehyde-3-Phosphate-Lyase (EC 4.1.2.-, 4.1.2.14), encoded by slg:SLGD_00134.
- D-Xylulose5-phosphate + alpha-D-Ribose 5-phosphate ⇌ Glyceraldehyde3-phosphate + Sedoheptulose7-phosphate in the cytosol. Transketolase (EC 2.2.1.1), encoded by apv:Apar_0129 or slg:SLGD_01556.
- 6-Phospho-D-gluconate + NADP ⇌ NADPH + CO2 + D-Ribulose5-phosphate in the cytosol. Phosphogluconate Dehydrogenase (Decarboxylating) (EC 1.1.1.351, 1.1.1.44), encoded by mkr:MKOR_00050 or snu:SPNA45_01674 or slg:SLGD_01404.
- D-Ribulose5-phosphate ⇌ D-Xylulose5-phosphate in the cytosol. Erythrose-4-Phosphate Epimerase (EC 5.1.3.1), encoded by slg:SLGD_01684.
- NADP + beta-D-Glucose ⇌ Gluconolactone + NADPH + H+ in the cytosol. beta-D-Glucose:NADP+ 1-oxoreductase (EC 1.1.1.119, 1.1.1.47), encoded by cyc:PCC7424_3932.
- NAD + beta-D-Glucose ⇌ NADH + H+ + Gluconolactone in the cytosol. beta-D-Glucose:NAD+ 1-oxoreductase (EC 1.1.1.118, 1.1.1.47), encoded by cyc:PCC7424_3932.
- H2O + Gluconolactone ⇌ GLCN + H+ in the cytosol. D-Glucono-1,5-lactone lactonohydrolase (EC 3.1.1.17), encoded by emx:FKV68_30950.
- GLCN + ATP ⇌ ADP + H+ + 6-Phospho-D-gluconate in the cytosol. Gluconokinase (EC 2.7.1.12), encoded by slg:SLGD_00507.
- 6-phospho-D-glucono-1-5-lactone + H2O ⇌ H+ + 6-Phospho-D-gluconate in the cytosol. 6-Phosphogluconolactonase (EC 3.1.1.31), encoded by slg:SLGD_01006.
- Ribose 1-phosphate ⇌ alpha-D-Ribose 5-phosphate in the cytosol. Phosphoglucomutase (EC 5.4.2.2, 5.4.2.7), encoded by slg:SLGD_00880 or salx:SALLE_v1c03860 or slg:SLGD_00511.
- deoxyribose-1-phosphate ⇌ deoxyribose-5-phosphate in the cytosol. 2-Deoxy-D-ribose 1-phosphate 1,5-phosphomutase (EC 5.4.2.7), encoded by slg:SLGD_00880.
- deoxyribose-5-phosphate + ADP + H+ ⇌ Thyminose + ATP in the cytosol. Deoxyribokinase (EC 2.7.1.15), encoded by mbj:KQ51_01759 or spl:Spea_1011 or slg:SLGD_00292.
- 2-keto-3-deoxygluconate + ATP ⇌ 2-Dehydro-3-deoxy-D-galactonate 6-phosphate + ADP + H+ in the cytosol. ATP:2-dehydro-3-deoxy-D-gluconate 6-phosphotransferase (EC 2.7.1.45), encoded by slg:SLGD_00133.
- NADP + beta-D-Glucose 6-phosphate ⇌ NADPH + H+ + 6-phospho-D-glucono-1-5-lactone in the cytosol. 6-phosphoglucose dehydrogenase (EC 1.1.1.49), encoded by slg:SLGD_01408.